AGORA2 Escherichia coli EC1862: Lipopolysaccharide biosynthesis
Organism: Escherichia coli EC1862
30 reactions and 33 genes.

1. 3-deoxy-D-manno-octulosonic-acid 8-phosphate synthease, reversible (KDOPSr), EC 2.5.1.55
   D-Arabinose 5-phosphate + H2O + Phosphoenolpyruvate <-> 3-Deoxy-D-manno-octulosonate 8-phosphate + phosphate  (cytosol)
   Genes: BE33_RS17540
   MetaNetX MNXR3176

2. 3-deoxy-manno-octulosonate-8-phosphatase (KDOPP), EC 3.1.3.45
   H2O + 3-Deoxy-D-manno-octulosonate 8-phosphate -> 3-Deoxy-D-manno-2-octulosonate + phosphate  (cytosol)
   Genes: BE33_RS06495
   MetaNetX MNXR3175

3. 3-deoxy-manno-octulosonate cytidylyltransferase (KDOCT2), EC 2.7.7.38
   CTP + 3-Deoxy-D-manno-2-octulosonate -> CMP-3-deoxy-D-manno-octulosonate + Diphosphate  (cytosol)
   Genes: (BE33_RS20295 or WP_000011613.1) or (WP_000890958.1 or WP_000922446.1 or BE33_RS24225 or BE33_RS16460)
   MetaNetX MNXR69298

4. 3-deoxy-D-manno-octulosonic acid transferase (CDOSKT), EC 2.4.99.13
   CMP-3-deoxy-D-manno-octulosonate + KDO-lipid IV(A) <-> CMP + H+ + KDO(2)-lipid IV(A)  (cytosol)
   MetaNetX MNXR3620

5. Endotoxin Synthesis (lauroyl transferase) (EDTXS1), EC 2.3.1.-
   Dodecanoyl-ACP (n-C12:0ACP) + KDO(2)-lipid IV(A) -> acyl carrier protein + KDO(2)-lipid IV(A) with laurate  (cytosol)
   Genes: BE33_RS10385 or BE33_RS00075 or BE33_RS14130 or BE33_RS18770
   MetaNetX MNXR37169

6. Endotoxin Synthesis (myristoyl transferase) (EDTXS2), EC 2.3.1.-
   KDO(2)-lipid IV(A) with laurate + Myristoyl-ACP (n-C14:0ACP) -> acyl carrier protein + KDO(2)-lipid (A)  (cytosol)
   MetaNetX MNXR26675

7. heptosyltransferase I (LPS core synthesis) (HEPT1), EC 2.4.1.-
   ADP-L-glycero-D-manno-heptose + KDO(2)-lipid (A) -> ADP + H+ + heptosyl-kdo2-lipidA  (cytosol)
   Genes: BE33_RS04395
   MetaNetX MNXR2941

8. heptosyltransferase II (LPS core synthesis) (HEPT2), EC 2.4.1.-
   ADP-L-glycero-D-manno-heptose + heptosyl-kdo2-lipidA -> ADP + H+ + heptosyl-heptosyl-kdo2-lipidA  (cytosol)
   Genes: BE33_RS04400
   MetaNetX MNXR2942

9. LPS heptose kinase I (LPS core synthesis) (HEPK1), EC 2.7.1.166
   ATP + heptosyl-heptosyl-kdo2-lipidA -> ADP + H+ + phospho-heptosyl-heptosyl-kdo2-lipidA  (cytosol)
   Genes: BE33_RS04360
   MetaNetX MNXR69227

10. heptosyltransferase III (LPS core synthesis) (HEPT3), EC 2.4.1.-
   ADP-L-glycero-D-manno-heptose + phospho-heptosyl-heptosyl-kdo2-lipidA -> ADP + H+ + heptosyl-phospho-heptosyl-heptosyl-kdo2-lipidA  (cytosol)
   Genes: BE33_RS04350
   MetaNetX MNXR83108

11. LPS heptose kinase II (LPS core synthesis) (HEPK2), EC 2.7.1.167
   ATP + heptosyl-phospho-heptosyl-heptosyl-kdo2-lipidA -> ADP + H+ + phospho-heptosyl-phospho-heptosyl-heptosyl-kdo2-lipidA  (cytosol)
   Genes: BE33_RS04370
   MetaNetX MNXR69228

12. 3-deoxy-D-manno-octulosonic acid transferase III (LPS core biosynthesis) (MOAT3C), EC 2.4.99.12
   CMP-3-deoxy-D-manno-octulosonate + phospho-heptosyl-phospho-heptosyl-heptosyl-kdo2-lipidA -> CMP + H+ + kdo-phospho-heptosyl-phospho-heptosyl-heptosyl-kdo2-lipidA  (cytosol)
   MetaNetX MNXR69478

13. rhamnosyltransferase I (LPS core biosynthesis) (RHAT1), EC 2.4.1.-
   dTDP-L-rhamnose + kdo-phospho-heptosyl-phospho-heptosyl-heptosyl-kdo2-lipidA -> dTDP + H+ + inner core oligosaccharide lipid A (E coli)  (cytosol)
   MetaNetX MNXR94267

14. glucosyltransferase I (LPS core synthesis) (GLCTR1), EC 2.4.1.-
   inner core oligosaccharide lipid A (E coli) + UDPglucose -> glucosyl-inner core oligosaccharide lipid A + H+ + UDP  (cytosol)
   Genes: BE33_RS04355
   MetaNetX MNXR94192

15. galactosyltransferase I (LPS core synthesis) (GALT1), EC 2.4.1.-
   glucosyl-inner core oligosaccharide lipid A + UDPglucose -> galactosyl-glucosyl-inner core oligosaccharide lipid A + H+ + UDP  (cytosol)
   MetaNetX MNXR69104

16. glucosyltransferase II (LPS core synthesis) (GLCTR2), EC 2.4.1.-
   galactosyl-glucosyl-inner core oligosaccharide lipid A + UDPglucose -> glucosyl-galactosyl-glucosyl-inner core oligosaccharide lipid A + H+ + UDP  (cytosol)
   Genes: BE33_RS04365
   MetaNetX MNXR69158

17. glucosyltransferase III (LPS core synthesis) (GLCTR3), EC 2.4.1.-
   glucosyl-galactosyl-glucosyl-inner core oligosaccharide lipid A + UDPglucose -> glucosyl-glucosyl-galactosyl-glucosyl-inner core oligosaccharide lipid A + H+ + UDP  (cytosol)
   MetaNetX MNXR69159

18. heptosyltransferase IV (LPS core synthesis) (HEPT4), EC 2.4.1.56
   ADP-L-glycero-D-manno-heptose + glucosyl-glucosyl-galactosyl-glucosyl-inner core oligosaccharide lipid A -> ADP + core oligosaccharide lipid A + H+  (cytosol)
   Genes: BE33_RS04385
   MetaNetX MNXR83109

19. 3-deoxy-D-manno-octulosonic acid transferase (MOAT), EC 2.4.99.12
   CMP-3-deoxy-D-manno-octulosonate + 2,3,23-Tetrakis(beta-hydroxymyristoyl)-D-glucosaminyl-1,6-beta-D-glucosamine 1,4-bisphosphate -> CMP + H+ + KDO-lipid IV(A)  (cytosol)
   MetaNetX MNXR3619

20. sedoheptulose 7-phosphate isomerase (reversible) (S7PIr), EC 5.3.1.-
   Sedoheptulose 7-phosphate <-> D-Glycero-D-manno-heptose 7-phosphate  (cytosol)
   MetaNetX MNXR19002

21. D-glycero-D-manno-heptose 7-phosphate kinase (GMHEPK), EC 2.7.1.167, 2.7.7.70
   ATP + D-Glycero-D-manno-heptose 7-phosphate -> ADP + D-Glycero-D-manno-heptose 1,7-bisphosphate + H+  (cytosol)
   MetaNetX MNXR58824

22. D-glycero-D-manno-heptose 1,7-bisphosphate phosphatase (GMHEPPA), EC 3.1.3.82, 3.1.3.83
   D-Glycero-D-manno-heptose 1,7-bisphosphate + H2O -> D-Glycero-D-manno-heptose 1-phosphate + phosphate  (cytosol)
   Genes: BE33_RS24095 or WP_001302045.1
   MetaNetX MNXR2786

23. D-glycero-D-manno-hepose 1-phosphate adenyltransferase (GMHEPAT), EC 2.7.1.167, 2.7.7.70
   ATP + D-Glycero-D-manno-heptose 1-phosphate + H+ -> ADP-D-glycero-D-manno-heptose + Diphosphate  (cytosol)
   MetaNetX MNXR74523

24. ADP-D-glycero-D-manno-heptose epimerase (AGMHE), EC 5.1.3.20
   ADP-D-glycero-D-manno-heptose -> ADP-L-glycero-D-manno-heptose  (cytosol)
   Genes: BE33_RS04405 or (WP_001301833.1 or WP_072140345.1)
   MetaNetX MNXR74422

25. dTDP-4-dehydrorhamnose reductase, reversible (TDPDRRr), EC 1.1.1.133
   dTDP-4-dehydro-6-deoxy-L-mannose(2-) + H+ + NADPH <-> dTDP-L-rhamnose + NADP+  (cytosol)
   MetaNetX MNXR69950

26. UDP-3-O-acetylglucosamine deacetylase (UHGADA), EC 3.5.1.108
   H2O + UDP-3-O-(3-hydroxytetradecanoyl)-N-acetylglucosamine -> Acetate + UDP-3-O-(3-hydroxytetradecanoyl)-D-glucosamine  (cytosol)
   Genes: BE33_RS24595 or WP_000595482.1
   MetaNetX MNXR56025

27. UDP-3-O-(3-hydroxymyristoyl)glucosamine acyltransferase (U23GAAT), EC 2.3.1.191
   (R)-3-Hydroxytetradecanoyl-[acyl-carrier protein] + UDP-3-O-(3-hydroxytetradecanoyl)-D-glucosamine -> acyl carrier protein + H+ + UDP-2,3-bis(3-hydroxytetradecanoyl)glucosamine  (cytosol)
   Genes: BE33_RS24205
   MetaNetX MNXR38093

28. Lipid A disaccaride synthase (LPADSS), EC 2.4.1.182
   2,3-Bis(3-hydroxytetradecanoyl)-beta-D-glucosaminyl 1-phosphate + UDP-2,3-bis(3-hydroxytetradecanoyl)glucosamine -> H+ + Lipid A Disaccharide + UDP  (cytosol)
   Genes: WP_000139661.1 or BE33_RS24190
   MetaNetX MNXR55674

29. Tetraacyldisaccharide 4kinase (TDSK), EC 2.7.1.130
   ATP + Lipid A Disaccharide -> ADP + H+ + 2,3,23-Tetrakis(beta-hydroxymyristoyl)-D-glucosaminyl-1,6-beta-D-glucosamine 1,4-bisphosphate  (cytosol)
   Genes: WP_000570541.1 or BE33_RS20310
   MetaNetX MNXR5010

30. UDP-sugar hydrolase (USHD), EC 3.6.1.45
   H2O + UDP-2,3-bis(3-hydroxytetradecanoyl)glucosamine -> 2 H+ + 2,3-Bis(3-hydroxytetradecanoyl)-beta-D-glucosaminyl 1-phosphate + UMP  (cytosol)
   Genes: BE33_RS22360
   MetaNetX MNXR5314

Genes: BE33_RS04405, WP_001301833.1, WP_072140345.1, BE33_RS10385, BE33_RS00075, BE33_RS14130, BE33_RS18770, BE33_RS04355, BE33_RS04365, BE33_RS24095, WP_001302045.1, BE33_RS04360, BE33_RS04370, BE33_RS04395, BE33_RS04400, BE33_RS04350, BE33_RS04385, BE33_RS20295, WP_000011613.1, WP_000890958.1, WP_000922446.1, BE33_RS24225, BE33_RS16460, BE33_RS06495, BE33_RS17540, WP_000139661.1, BE33_RS24190, WP_000570541.1, BE33_RS20310, BE33_RS24205, BE33_RS24595, WP_000595482.1, BE33_RS22360